Pathway: Porphyrin metabolism - Chlamydia trachomatis RC-J/971
KEGG pathway cttj00860
Organism: Chlamydia trachomatis RC-J/971 (Prokaryotes > Bacteria > Chlamydiota > Chlamydia)
The steps and any description are KEGG's general ones. This genome's genes are matched to them by orthology.
Class: Metabolism > Metabolism of cofactors and vitamins

Heme biosynthesis, plants and bacteria, glutamate => heme (module M00121, complete in this genome)
1. L-Glutamate => L-Glutamyl-tRNA(Glu). tRNA(Glu) + L-Glutamate + ATP <=> L-Glutamyl-tRNA(Glu) + Diphosphate + AMP (R05578, EC 6.1.1.17). Catalysed by glutamyl-tRNA synthetase: gltX (CTRC971_02325).
2. L-Glutamyl-tRNA(Glu) => (S)-4-Amino-5-oxopentanoate. L-Glutamyl-tRNA(Glu) + NADPH + H+ <=> (S)-4-Amino-5-oxopentanoate + tRNA(Glu) + NADP+ (R04109, EC 1.2.1.70). Catalysed by glutamyl-tRNA reductase: hemA (CTRC971_03510).
3. (S)-4-Amino-5-oxopentanoate => 5-Aminolevulinate. 5-Aminolevulinate <=> (S)-4-Amino-5-oxopentanoate (R02272, EC 5.4.3.8). Catalysed by glutamate-1-semialdehyde 2,1-aminomutase: CTRC971_01080.
4. 5-Aminolevulinate => Porphobilinogen. 2 5-Aminolevulinate <=> Porphobilinogen + 2 H2O (R00036, EC 4.2.1.24). Catalysed by porphobilinogen synthase: CTRC971_03350.
5. Porphobilinogen => Hydroxymethylbilane. 4 Porphobilinogen + H2O <=> Hydroxymethylbilane + 4 Ammonia (R00084, EC 2.5.1.61). Catalysed by hydroxymethylbilane synthase: CTRC971_01535.
6. Hydroxymethylbilane => Uroporphyrinogen III. Hydroxymethylbilane <=> Uroporphyrinogen III + H2O (R03165, EC 4.2.1.75). Catalysed by uroporphyrinogen-III synthase: hemD (CTRC971_02260).
7. Uroporphyrinogen III => Coproporphyrinogen III. Uroporphyrinogen III <=> Coproporphyrinogen III + 4 CO2 (R03197, EC 4.1.1.37). Catalysed by uroporphyrinogen decarboxylase: hemE (CTRC971_03960).
8. Coproporphyrinogen III => Protoporphyrinogen IX. Coproporphyrinogen III + 2 S-Adenosyl-L-methionine <=> Protoporphyrinogen IX + 2 CO2 + 2 L-Methionine + 2 5'-Deoxyadenosine (R06895, EC 1.3.98.3). Catalysed by oxygen-independent coproporphyrinogen III oxidase: CTRC971_03955.
9. Protoporphyrinogen IX => Protoporphyrin. Protoporphyrinogen IX + 3 Oxygen <=> Protoporphyrin + 3 Hydrogen peroxide (R03222, EC 1.3.3.4). Catalysed by protoporphyrinogen/coproporphyrinogen III oxidase: CTRC971_03950.
10. Protoporphyrin => Heme. Protoporphyrin + Fe2+ <=> Heme + 2 H+ (R00310, EC 4.98.1.1). Catalysed by protoporphyrin/coproporphyrin ferrochelatase: hemH (CTRC971_02560).

Heme biosynthesis, bacteria, glutamyl-tRNA => coproporphyrin III => heme (module M00926, partly present)
1. L-Glutamyl-tRNA(Glu) => (S)-4-Amino-5-oxopentanoate. Reaction R04109 (hemA), as in step 2 of module M00121.
2. (S)-4-Amino-5-oxopentanoate => 5-Aminolevulinate. Reaction R02272 (CTRC971_01080), as in step 3 of module M00121.
3. 5-Aminolevulinate => Porphobilinogen. Reaction R00036 (CTRC971_03350), as in step 4 of module M00121.
4. Porphobilinogen => Hydroxymethylbilane. Reaction R00084 (CTRC971_01535), as in step 5 of module M00121.
5. Hydroxymethylbilane => Uroporphyrinogen III. Reaction R03165 (hemD), as in step 6 of module M00121.
6. Uroporphyrinogen III => Coproporphyrinogen III. Reaction R03197 (hemE), as in step 7 of module M00121.
7. Coproporphyrinogen III => Coproporphyrin III. Coproporphyrinogen III + 3 Oxygen <=> Coproporphyrin III + 3 Hydrogen peroxide (R04178, EC 1.3.3.15). Catalysed by protoporphyrinogen/coproporphyrinogen III oxidase: CTRC971_03950.
8. Coproporphyrin III => Fe-coproporphyrin III. Fe-coproporphyrin III + 2 H+ <=> Coproporphyrin III + Fe2+ (R11329, EC 4.99.1.9). Catalysed by protoporphyrin/coproporphyrin ferrochelatase: hemH.
9. Fe-coproporphyrin III => Heme. Reaction R11522. No gene is listed for this step.

Further reactions
- Uroporphyrinogen I => Coproporphyrinogen I. Uroporphyrinogen I <=> Coproporphyrinogen I + 4 CO2 (R04972, EC 4.1.1.37). Catalysed by uroporphyrinogen decarboxylase: hemE.

Modules complete in this genome
- Heme biosynthesis, plants and bacteria, glutamate => heme (M00121)
